A KEGG organism pathway
Organism: Rhodococcus sp. PBTS 1 (Prokaryotes > Bacteria > Actinomycetota > Rhodococcus) (part 3 of 3)
Derived from the reference map by orthology, which does not show that the pathway is active here.

Further reactions
2-Polyprenyl-6-methoxy-1,4-benzoquinone <=> 2-Polyprenyl-3-methyl-6-methoxy-1,4-benzoquinone. 2-Polyprenyl-6-methoxy-1,4-benzoquinone + S-Adenosyl-L-methionine <=> 2-Polyprenyl-3-methyl-6-methoxy-1,4-benzoquinone + S-Adenosyl-L-homocysteine (R08774). Catalysed by demethylmenaquinone methyltransferase / 2-methoxy-6-polyprenyl-1,4-benzoquinol methylase: menG_2.
D-Fructose 6-phosphate <=> D-Fructose 1,6-bisphosphate. ATP + D-Fructose 6-phosphate <=> ADP + D-Fructose 1,6-bisphosphate (R00756, EC 2.7.1.11). Catalysed by ATP-dependent phosphofructokinase / diphosphate-dependent phosphofructokinase: pfp (A3Q40_01297).
D-Fructose 1,6-bisphosphate <=> Glycerone phosphate + D-Glyceraldehyde 3-phosphate (R01068, EC 4.1.2.13). Catalysed by fructose-bisphosphate aldolase, class II: fba_1 (A3Q40_00605), fba_2 (A3Q40_03197).
D-Glyceraldehyde 3-phosphate <=> Glycerone phosphate (R01015, EC 5.3.1.1). Catalysed by triosephosphate isomerase (TIM): tpiA (A3Q40_01640).
D-Glyceraldehyde 3-phosphate <=> 3-Phospho-D-glyceroyl phosphate. D-Glyceraldehyde 3-phosphate + Orthophosphate + NAD+ <=> 3-Phospho-D-glyceroyl phosphate + NADH + H+ (R01061, EC 1.2.1.12). Catalysed by glyceraldehyde 3-phosphate dehydrogenase (phosphorylating): gapA (A3Q40_01638).
D-Glyceraldehyde 3-phosphate + D-Fructose 6-phosphate <=> D-Erythrose 4-phosphate + D-Xylulose 5-phosphate. D-Fructose 6-phosphate + D-Glyceraldehyde 3-phosphate <=> D-Erythrose 4-phosphate + D-Xylulose 5-phosphate (R01067, EC 2.2.1.1). Catalysed by transketolase: tkt (A3Q40_01647).
D-Glyceraldehyde 3-phosphate + Sedoheptulose 7-phosphate <=> D-Xylulose 5-phosphate + D-Ribose 5-phosphate. Sedoheptulose 7-phosphate + D-Glyceraldehyde 3-phosphate <=> D-Ribose 5-phosphate + D-Xylulose 5-phosphate (R01641, EC 2.2.1.1). Catalysed by transketolase: tkt.
D-Ribose 5-phosphate <=> 5-Phospho-alpha-D-ribose 1-diphosphate. ATP + D-Ribose 5-phosphate <=> AMP + 5-Phospho-alpha-D-ribose 1-diphosphate (R01049, EC 2.7.6.1). Catalysed by ribose-phosphate pyrophosphokinase: prs (A3Q40_02530).
D-Ribose 5-phosphate <=> D-Ribulose 5-phosphate (R01056, EC 5.3.1.6). Catalysed by ribose 5-phosphate isomerase B: rpiB (A3Q40_00975).
D-Glyceraldehyde 3-phosphate + Sedoheptulose 7-phosphate <=> D-Erythrose 4-phosphate + D-Fructose 6-phosphate. Sedoheptulose 7-phosphate + D-Glyceraldehyde 3-phosphate <=> D-Erythrose 4-phosphate + D-Fructose 6-phosphate (R08575, EC 2.2.1.2). Catalysed by transaldolase: tal (A3Q40_01646).
D-Fructose 6-phosphate <=> D-Fructose 1,6-bisphosphate. D-Fructose 1,6-bisphosphate + H2O <=> D-Fructose 6-phosphate + Orthophosphate (R00762, EC 3.1.3.11). Catalysed by fructose-1,6-bisphosphatase II: glpX (A3Q40_02383).
D-Fructose 6-phosphate <=> D-Fructose 1,6-bisphosphate. Diphosphate + D-Fructose 6-phosphate <=> Orthophosphate + D-Fructose 1,6-bisphosphate (R00764, EC 2.7.1.90). Catalysed by ATP-dependent phosphofructokinase / diphosphate-dependent phosphofructokinase: pfp.
2-Oxoadipate <=> Glutaryl-CoA. 2-Oxoadipate + CoA + NAD+ <=> Glutaryl-CoA + CO2 + NADH + H+ (R01933, EC 1.2.1.-). Catalysed by dihydrolipoyl dehydrogenase: lpdC.
Glutaryl-CoA <=> Crotonoyl-CoA. Glutaryl-CoA + Electron-transferring flavoprotein <=> Crotonoyl-CoA + Reduced electron-transferring flavoprotein + CO2 (R02488, EC 1.3.8.6). Catalysed by glutaryl-CoA dehydrogenase: acdA_3 (A3Q40_02114), bcd_2 (A3Q40_03689).
Indole <=> L-Tryptophan. L-Serine + Indole <=> L-Tryptophan + H2O (R00674, EC 4.2.1.20). Catalysed by tryptophan synthase alpha chain: trpA; tryptophan synthase beta chain: trpB.
Urea <=> Urea-1-carboxylate. ATP + Urea + HCO3- <=> ADP + Orthophosphate + Urea-1-carboxylate (R00774, EC 6.3.4.6). Catalysed by urea/guanidine carboxylase: accA1_3 (A3Q40_01989), kipA_1 (A3Q40_02481).
Urea-1-carboxylate <=> CO2. Urea-1-carboxylate + H2O <=> 2 CO2 + 2 Ammonia (R00005, EC 3.5.1.54). Catalysed by allophanate hydrolase: atzF (A3Q40_01990).
L-Arginine <=> L-Citrulline. L-Arginine + H2O <=> L-Citrulline + Ammonia (R00552, EC 3.5.3.6). Catalysed by arginine deiminase: arcA (A3Q40_02564).
L-Arginine <=> Agmatine. L-Arginine <=> Agmatine + CO2 (R00566, EC 4.1.1.19). Catalysed by arginine decarboxylase: speA (A3Q40_03598).
Propanoyl-CoA <=> (S)-Methylmalonyl-CoA. ATP + Propanoyl-CoA + HCO3- <=> ADP + Orthophosphate + (S)-Methylmalonyl-CoA (R01859, EC 6.4.1.3). Catalysed by acetyl-CoA/propionyl-CoA/long-chain acyl-CoA carboxylase, biotin carboxylase, biotin carboxyl carrier protein: accC_1; acetyl-CoA/propionyl-CoA carboxylase carboxyl transferase subunit: accD6; propionyl-CoA/long-chain acyl-CoA carboxylase carboxyl transferase subunit: accD5_2 (A3Q40_02050).
Prephenate <=> 3-(4-Hydroxyphenyl)pyruvate. Prephenate + NAD+ <=> 3-(4-Hydroxyphenyl)pyruvate + CO2 + NADH + H+ (R01728, EC 1.3.1.12). Catalysed by prephenate dehydrogenase: tyrA_2 (A3Q40_03573).
Isocitrate <=> Oxalosuccinate. Isocitrate + NADP+ <=> Oxalosuccinate + NADPH + H+ (R01899, EC 1.1.1.42). Catalysed by isocitrate dehydrogenase: icd (A3Q40_00661).
Oxalosuccinate <=> 2-Oxoglutarate. Oxalosuccinate <=> 2-Oxoglutarate + CO2 (R00268, EC 1.1.1.42). Catalysed by isocitrate dehydrogenase: icd.
(S)-Malate <=> Oxaloacetate. (S)-Malate + Quinone <=> Oxaloacetate + Hydroquinone (R00361, EC 1.1.5.4). Catalysed by malate dehydrogenase (quinone): mqo (A3Q40_01398).
(S)-Malate <=> Fumarate. (S)-Malate <=> Fumarate + H2O (R01082, EC 4.2.1.2). Catalysed by fumarate hydratase, class II: fumC (A3Q40_02384).
D-Glucose 1-phosphate <=> alpha-D-Glucose 6-phosphate (R00959, EC 5.4.2.2). Catalysed by phosphoglucomutase: pgm (A3Q40_01250).
alpha-D-Glucose 6-phosphate <=> beta-D-Glucose 6-phosphate (R02739, EC 5.3.1.9). Catalysed by glucose-6-phosphate isomerase: pgi (A3Q40_02639).
beta-D-Glucose 6-phosphate <=> D-Glucono-1,5-lactone 6-phosphate. beta-D-Glucose 6-phosphate + NADP+ <=> D-Glucono-1,5-lactone 6-phosphate + NADPH + H+ (R02736, EC 1.1.1.363, 1.1.1.49). Catalysed by glucose-6-phosphate 1-dehydrogenase: zwf (A3Q40_00181), zwf2_1 (A3Q40_01645), zwf2_2 (A3Q40_02606).
D-Glucono-1,5-lactone 6-phosphate <=> 6-Phospho-D-gluconate. D-Glucono-1,5-lactone 6-phosphate + H2O <=> 6-Phospho-D-gluconate (R02035, EC 3.1.1.31). Catalysed by 6-phosphogluconolactonase: pgl (A3Q40_01643).
6-Phospho-D-gluconate <=> D-Ribulose 5-phosphate. 6-Phospho-D-gluconate + NADP+ <=> D-Ribulose 5-phosphate + CO2 + NADPH + H+ (R01528, EC 1.1.1.44). Catalysed by 6-phosphogluconate dehydrogenase: gndA (A3Q40_01804), gntZ (A3Q40_03760).
6-Phospho-D-gluconate <=> D-Ribulose 5-phosphate. 6-Phospho-D-gluconate + NAD+ <=> D-Ribulose 5-phosphate + CO2 + NADH + H+ (R10221, EC 1.1.1.343). Catalysed by 6-phosphogluconate dehydrogenase: gndA, gntZ.
beta-D-Glucose 6-phosphate <=> D-Glucono-1,5-lactone 6-phosphate. beta-D-Glucose 6-phosphate + NAD+ <=> D-Glucono-1,5-lactone 6-phosphate + NADH + H+ (R10907, EC 1.1.1.363). Catalysed by glucose-6-phosphate 1-dehydrogenase: zwf, zwf2_1, zwf2_2.
alpha-D-Glucose 6-phosphate <=> beta-D-Fructose 6-phosphate (R02740, EC 5.3.1.9). Catalysed by glucose-6-phosphate isomerase: pgi.
alpha-D-Glucose 6-phosphate <=> D-Fructose 6-phosphate (R13199, EC 5.3.1.9). Catalysed by glucose-6-phosphate isomerase: pgi.
D-Glucose 1-phosphate <=> D-Glucose 6-phosphate (R08639, EC 5.4.2.2). Catalysed by phosphoglucomutase: pgm.
D-Glucose 6-phosphate <=> D-Glucose. ATP + D-Glucose <=> ADP + D-Glucose 6-phosphate (R00299, EC 2.7.1.2). Catalysed by glucokinase: mak (A3Q40_00044), glkA (A3Q40_01188).
D-Gluconic acid <=> 6-Phospho-D-gluconate. ATP + D-Gluconic acid <=> ADP + 6-Phospho-D-gluconate (R01737, EC 2.7.1.12). Catalysed by gluconokinase: gntK (A3Q40_03654).
D-Glucose 6-phosphate <=> D-Fructose 6-phosphate (R00771, EC 5.3.1.9). Catalysed by glucose-6-phosphate isomerase: pgi.
D-Glucose 6-phosphate <=> 1D-myo-Inositol 3-phosphate (R07324, EC 5.5.1.4). Catalysed by myo-inositol-1-phosphate synthase: ino1 (A3Q40_03815).
1D-myo-Inositol 3-phosphate <=> myo-Inositol. 1D-myo-Inositol 3-phosphate + H2O <=> myo-Inositol + Orthophosphate (R01187, EC 3.1.3.25). Catalysed by myo-inositol-1(or 4)-monophosphatase: suhB (A3Q40_01514), impA (A3Q40_01918).
myo-Inositol <=> 2,4,6/3,5-Pentahydroxycyclohexanone. myo-Inositol + NAD+ <=> 2,4,6/3,5-Pentahydroxycyclohexanone + NADH + H+ (R01183, EC 1.1.1.18). Catalysed by myo-inositol 2-dehydrogenase / D-chiro-inositol 1-dehydrogenase: iolG_1 (A3Q40_02115), iolX (A3Q40_02120), iolG_2 (A3Q40_02133).
Starch <=> D-Glucose 1-phosphate. Starch + Orthophosphate <=> Amylose + D-Glucose 1-phosphate (R02111, EC 2.4.1.1). Catalysed by glycogen phosphorylase: glgP (A3Q40_00840); 4-alpha-glucanotransferase: malQ (A3Q40_00742).
Starch <=> Maltose + Dextrin. Starch <=> Dextrin + Maltose (R02112, EC 3.2.1.133). Catalysed by cyclomaltodextrinase / maltogenic alpha-amylase / neopullulanase: A3Q40_02825.
Maltodextrin <=> Maltose. Maltodextrin + H2O <=> Maltose (R11262, EC 3.2.1.133). Catalysed by cyclomaltodextrinase / maltogenic alpha-amylase / neopullulanase: A3Q40_02825.
alpha,alpha-Trehalose <=> D-Glucose. alpha,alpha-Trehalose + H2O <=> 2 D-Glucose (R00010, EC 3.2.1.28). Catalysed by alpha,alpha-trehalase: A3Q40_00171, A3Q40_01050.
L-Homoserine <=> O-Succinyl-L-homoserine. Succinyl-CoA + L-Homoserine <=> CoA + O-Succinyl-L-homoserine (R01777, EC 2.3.1.46). Catalysed by homoserine O-acetyltransferase/O-succinyltransferase: metX (A3Q40_02143).
O-Succinyl-L-homoserine <=> Succinate + L-Cystathionine. O-Succinyl-L-homoserine + L-Cysteine <=> L-Cystathionine + Succinate (R03260, EC 2.5.1.48). Catalysed by cystathionine gamma-synthase: metB (A3Q40_02403).
Succinate <=> Succinyl-CoA. ATP + Succinate + CoA <=> ADP + Orthophosphate + Succinyl-CoA (R00405, EC 6.2.1.5). Catalysed by succinyl-CoA synthetase alpha subunit: sucD (A3Q40_02632); succinyl-CoA synthetase beta subunit: sucC (A3Q40_02633).
Succinate <=> Fumarate. Quinone + Succinate <=> Hydroquinone + Fumarate (R02164, EC 1.3.5.1). Catalysed by succinate dehydrogenase flavoprotein subunit: sdhA (A3Q40_02112); succinate dehydrogenase iron-sulfur subunit: sdhB (A3Q40_02113); succinate dehydrogenase cytochrome b subunit: sdhC (A3Q40_02110); succinate dehydrogenase membrane anchor subunit: A3Q40_02111.
L-Threonine <=> Glycine. L-Threonine <=> Glycine + Acetaldehyde (R00751, EC 4.1.2.48). Catalysed by threonine aldolase: ltaA (A3Q40_02847).
L-Threonine <=> 2-Oxobutanoate. L-Threonine <=> 2-Oxobutanoate + Ammonia (R00996, EC 4.3.1.19). Catalysed by threonine dehydratase: ilvA, tdcB.
Fe-coproporphyrin III <=> Coproporphyrin III. Fe-coproporphyrin III + 2 H+ <=> Coproporphyrin III + Fe2+ (R11329, EC 4.99.1.9). Catalysed by protoporphyrin/coproporphyrin ferrochelatase: hemH.
Aminofructose 6-phosphate <=> Iminoerythrose 4-phosphate. Aminofructose 6-phosphate + D-Ribose 5-phosphate <=> Iminoerythrose 4-phosphate + Sedoheptulose 7-phosphate (R06590, EC 2.2.1.1). Catalysed by transketolase: tkt.
AMP <=> ADP. ATP + AMP <=> 2 ADP (R00127, EC 2.7.4.3). Catalysed by adenylate kinase: adk (A3Q40_00494).
IMP <=> 1-(5'-Phosphoribosyl)-5-formamido-4-imidazolecarboxamide. IMP + H2O <=> 1-(5'-Phosphoribosyl)-5-formamido-4-imidazolecarboxamide (R01127, EC 3.5.4.10). Catalysed by phosphoribosylaminoimidazolecarboxamide formyltransferase / IMP cyclohydrolase: purH (A3Q40_02626).
IMP <=> Xanthosine 5'-phosphate. IMP + NAD+ + H2O <=> Xanthosine 5'-phosphate + NADH + H+ (R01130, EC 1.1.1.205). Catalysed by IMP dehydrogenase: A3Q40_02220, guaB (A3Q40_02221).
Xanthosine 5'-phosphate <=> Xanthine. Xanthosine 5'-phosphate + Diphosphate <=> Xanthine + 5-Phospho-alpha-D-ribose 1-diphosphate (R02142, EC 2.4.2.8). Catalysed by hypoxanthine phosphoribosyltransferase: hpt (A3Q40_03269).
Xanthosine 5'-phosphate <=> Xanthosine. Xanthosine 5'-phosphate + H2O <=> Xanthosine + Orthophosphate (R02719, EC 3.1.3.5). Catalysed by 5'-nucleotidase: nagD (A3Q40_00086); 5'/3'-nucleotidase: surE (A3Q40_02153).
Xanthosine <=> Xanthine. Xanthosine + H2O <=> Xanthine + D-Ribose (R02143, EC 3.2.2.1). Catalysed by purine nucleosidase: rihA (A3Q40_01692).
Xanthosine <=> Xanthine. Xanthosine + Orthophosphate <=> Xanthine + alpha-D-Ribose 1-phosphate (R02297, EC 2.4.2.1). Catalysed by purine-nucleoside phosphorylase: punA (A3Q40_02085).
L-Asparagine <=> L-Aspartate. L-Asparagine + H2O <=> L-Aspartate + Ammonia (R00485, EC 3.5.1.1). Catalysed by L-asparaginase: ansA (A3Q40_00729).
Sulfate <=> Adenylyl sulfate. ATP + Sulfate <=> Diphosphate + Adenylyl sulfate (R00529, EC 2.7.7.4). Catalysed by bifunctional enzyme CysN/CysC: cysNC (A3Q40_01057); sulfate adenylyltransferase subunit 2: cysD (A3Q40_01058).
L-Asparagine <=> L-Aspartate. ATP + L-Aspartate + L-Glutamine + H2O <=> AMP + Diphosphate + L-Asparagine + L-Glutamate (R00578, EC 6.3.5.4). Catalysed by asparagine synthase (glutamine-hydrolysing): asnB (A3Q40_01167).
Ethanol <=> Acetaldehyde. Ethanol + NADP+ <=> Acetaldehyde + NADPH + H+ (R00746, EC 1.1.1.2). Catalysed by alcohol dehydrogenase (NADP+): adhC2 (A3Q40_00205).
Ethanol <=> Acetaldehyde. Ethanol + NAD+ <=> Acetaldehyde + NADH + H+ (R00754, EC 1.1.1.1). Catalysed by alcohol dehydrogenase, propanol-preferring: adhT_1 (A3Q40_00051).
5-Phosphoribosylamine <=> 5-Phospho-alpha-D-ribose 1-diphosphate. 5-Phosphoribosylamine + Diphosphate + L-Glutamate <=> L-Glutamine + 5-Phospho-alpha-D-ribose 1-diphosphate + H2O (R01072, EC 2.4.2.14). Catalysed by amidophosphoribosyltransferase: purF (A3Q40_02813).
L-Leucine <=> 4-Methyl-2-oxopentanoate. L-Leucine + 2-Oxoglutarate <=> 4-Methyl-2-oxopentanoate + L-Glutamate (R01090, EC 2.6.1.42). Catalysed by branched-chain amino acid aminotransferase: ilvE.
Butanoyl-CoA <=> Crotonoyl-CoA. Butanoyl-CoA + FAD <=> FADH2 + Crotonoyl-CoA (R01175, EC 1.3.3.6, 1.3.8.7). Catalysed by acyl-CoA oxidase: acrC_1; acyl-CoA dehydrogenase: mmgC_1 (A3Q40_00386), acdA_2 (A3Q40_00580), bbsG_1 (A3Q40_00775), bcd_1 (A3Q40_01950), bbsG_2 (A3Q40_02889), A3Q40_03067, acdA_5 (A3Q40_03520).
alpha-D-Glucose <=> beta-D-Glucose (R01602, EC 5.1.3.3). Catalysed by aldose 1-epimerase: galM (A3Q40_02726).
beta-D-Glucose <=> beta-D-Glucose 6-phosphate. ATP + beta-D-Glucose <=> ADP + beta-D-Glucose 6-phosphate (R01600, EC 2.7.1.2). Catalysed by glucokinase: mak, glkA.
beta-D-Glucose <=> beta-D-Glucose 6-phosphate. Polyphosphate + beta-D-Glucose <=> Polyphosphate + beta-D-Glucose 6-phosphate (R02187, EC 2.7.1.63). Catalysed by polyphosphate glucokinase: ppgK (A3Q40_01513).
Apo-[acyl-carrier protein] <=> Acyl-carrier protein. CoA + Apo-[acyl-carrier protein] <=> Adenosine 3',5'-bisphosphate + Acyl-carrier protein (R01625, EC 2.7.8.7). Catalysed by holo-[acyl-carrier protein] synthase: acpS (A3Q40_00857); enterobactin synthetase component D / holo-[acyl-carrier protein] synthase: npt.
alpha-D-Glucose <=> alpha-D-Glucose 6-phosphate. ATP + alpha-D-Glucose <=> ADP + alpha-D-Glucose 6-phosphate (R01786, EC 2.7.1.2). Catalysed by glucokinase: mak, glkA.
(S)-3-Hydroxybutanoyl-CoA <=> Acetoacetyl-CoA. (S)-3-Hydroxybutanoyl-CoA + NAD+ <=> Acetoacetyl-CoA + NADH + H+ (R01975, EC 1.1.1.35). Catalysed by 3-hydroxyacyl-CoA dehydrogenase / enoyl-CoA hydratase / 3-hydroxybutyryl-CoA epimerase: fadJ_3 (A3Q40_03542).
alpha-D-Glucose <=> alpha-D-Glucose 6-phosphate. Polyphosphate + alpha-D-Glucose <=> Polyphosphate + alpha-D-Glucose 6-phosphate (R02189, EC 2.7.1.63). Catalysed by polyphosphate glucokinase: ppgK.
N-Acetylornithine <=> N-Acetyl-L-glutamate 5-semialdehyde. N-Acetylornithine + 2-Oxoglutarate <=> N-Acetyl-L-glutamate 5-semialdehyde + L-Glutamate (R02283, EC 2.6.1.11). Catalysed by acetylornithine/N-succinyldiaminopimelate aminotransferase: argD (A3Q40_01859).
Prunasin <=> Mandelonitrile. Prunasin + H2O <=> Mandelonitrile + D-Glucose (R02558, EC 3.2.1.21). Catalysed by beta-glucosidase: bglB.
Long-chain alcohol <=> Wax ester. Long-chain acyl-CoA + Long-chain alcohol <=> CoA + Wax ester (R13459, EC 2.3.1.75). Catalysed by wax synthase / diacylglycerol O-acyltransferase: tgs3, tgs2.
(R,R)-Butane-2,3-diol <=> (R)-Acetoin. (R,R)-Butane-2,3-diol + NAD+ <=> (R)-Acetoin + NADH + H+ (R02946, EC 1.1.1.4). Catalysed by (R,R)-butanediol dehydrogenase / meso-butanediol dehydrogenase / diacetyl reductase: gutB_1 (A3Q40_01823); meso-butanediol dehydrogenase / (S,S)-butanediol dehydrogenase / diacetyl reductase: budC_1.
Prunasin <=> Amygdalin. Prunasin + D-Glucose <=> Amygdalin + H2O (R02985, EC 3.2.1.21). Catalysed by beta-glucosidase: bglB.
(S)-3-Hydroxybutanoyl-CoA <=> Crotonoyl-CoA. (S)-3-Hydroxybutanoyl-CoA <=> Crotonoyl-CoA + H2O (R03026, EC 4.2.1.150, 4.2.1.17). Catalysed by enoyl-CoA hydratase: A3Q40_01278; short-chain-enoyl-CoA hydratase: crt_1 (A3Q40_00498); 3-hydroxyacyl-CoA dehydrogenase / enoyl-CoA hydratase / 3-hydroxybutyryl-CoA epimerase: fadJ_3.
(S)-2-Methylbutanoyl-CoA <=> 2-Methylbut-2-enoyl-CoA. (S)-2-Methylbutanoyl-CoA + Acceptor <=> 2-Methylbut-2-enoyl-CoA + Reduced acceptor (R03172, EC 1.3.8.5, 1.3.8.7). Catalysed by acyl-CoA dehydrogenase: mmgC_1, acdA_2, bbsG_1, bcd_1, bbsG_2, A3Q40_03067, acdA_5; short-chain 2-methylacyl-CoA dehydrogenase: acdA_1 (A3Q40_00066).
Links (S)-2-Methylbutanoyl-CoA and CoA. (S)-2-Methylbutanoyl-CoA + Enzyme N6-(dihydrolipoyl)lysine <=> CoA + [Dihydrolipoyllysine-residue (2-methylpropanoyl)transferase] S-(2-methylbutanoyl)dihydrolipoyllysine (R03174, EC 2.3.1.168). Catalysed by 2-oxoisovalerate dehydrogenase E2 component (dihydrolipoyl transacylase): pdhC (A3Q40_02077).
(S,S)-Butane-2,3-diol <=> (S)-Acetoin. (S,S)-Butane-2,3-diol + NAD+ <=> (S)-Acetoin + NADH + H+ (R03707, EC 1.1.1.76). Catalysed by meso-butanediol dehydrogenase / (S,S)-butanediol dehydrogenase / diacetyl reductase: budC_1; meso-butanediol dehydrogenase / (S,S)-butanediol dehydrogenase / diacetyl reductase: fabG_9.
5-Phosphoribosylamine <=> 5'-Phosphoribosylglycinamide. ATP + 5-Phosphoribosylamine + Glycine <=> ADP + Orthophosphate + 5'-Phosphoribosylglycinamide (R04144, EC 6.3.4.13). Catalysed by phosphoribosylamine---glycine ligase: purD (A3Q40_02849).
5'-Phosphoribosylglycinamide <=> 5'-Phosphoribosyl-N-formylglycinamide. 10-Formyltetrahydrofolate + 5'-Phosphoribosylglycinamide <=> Tetrahydrofolate + 5'-Phosphoribosyl-N-formylglycinamide (R04325, EC 2.1.2.2). Catalysed by phosphoribosylglycinamide formyltransferase 1: purN (A3Q40_02627).
5'-Phosphoribosyl-N-formylglycinamide <=> 2-(Formamido)-N1-(5'-phosphoribosyl)acetamidine. ATP + 5'-Phosphoribosyl-N-formylglycinamide + L-Glutamine + H2O <=> ADP + Orthophosphate + 2-(Formamido)-N1-(5'-phosphoribosyl)acetamidine + L-Glutamate (R04463, EC 6.3.5.3). Catalysed by phosphoribosylformylglycinamidine synthase subunit PurS: purS (A3Q40_02827); phosphoribosylformylglycinamidine synthase subunit PurQ / glutaminase: purQ; phosphoribosylformylglycinamidine synthase subunit PurL: purL (A3Q40_02821).
2-(Formamido)-N1-(5'-phosphoribosyl)acetamidine <=> Aminoimidazole ribotide. ATP + 2-(Formamido)-N1-(5'-phosphoribosyl)acetamidine <=> ADP + Orthophosphate + Aminoimidazole ribotide (R04208, EC 6.3.3.1). Catalysed by phosphoribosylformylglycinamidine cyclo-ligase: purM (A3Q40_02807).
Aminoimidazole ribotide <=> 5-Carboxyamino-1-(5-phospho-D-ribosyl)imidazole. ATP + Aminoimidazole ribotide + HCO3- <=> ADP + Orthophosphate + 5-Carboxyamino-1-(5-phospho-D-ribosyl)imidazole (R07404, EC 6.3.4.18). Catalysed by 5-(carboxyamino)imidazole ribonucleotide synthase: purK (A3Q40_02044).
5-Carboxyamino-1-(5-phospho-D-ribosyl)imidazole <=> 1-(5-Phospho-D-ribosyl)-5-amino-4-imidazolecarboxylate (R07405, EC 5.4.99.18). Catalysed by 5-(carboxyamino)imidazole ribonucleotide mutase: purE (A3Q40_02043).
1-(5-Phospho-D-ribosyl)-5-amino-4-imidazolecarboxylate <=> 1-(5'-Phosphoribosyl)-5-amino-4-(N-succinocarboxamide)-imidazole. ATP + 1-(5-Phospho-D-ribosyl)-5-amino-4-imidazolecarboxylate + L-Aspartate <=> ADP + Orthophosphate + 1-(5'-Phosphoribosyl)-5-amino-4-(N-succinocarboxamide)-imidazole (R04591, EC 6.3.2.6). Catalysed by phosphoribosylaminoimidazole-succinocarboxamide synthase: purC (A3Q40_02840).
1-(5'-Phosphoribosyl)-5-amino-4-(N-succinocarboxamide)-imidazole <=> 1-(5'-Phosphoribosyl)-5-amino-4-imidazolecarboxamide. 1-(5'-Phosphoribosyl)-5-amino-4-(N-succinocarboxamide)-imidazole <=> Fumarate + 1-(5'-Phosphoribosyl)-5-amino-4-imidazolecarboxamide (R04559, EC 4.3.2.2). Catalysed by adenylosuccinate lyase: purB (A3Q40_02845).
1-(5'-Phosphoribosyl)-5-amino-4-imidazolecarboxamide <=> 1-(5'-Phosphoribosyl)-5-formamido-4-imidazolecarboxamide. 10-Formyltetrahydrofolate + 1-(5'-Phosphoribosyl)-5-amino-4-imidazolecarboxamide <=> Tetrahydrofolate + 1-(5'-Phosphoribosyl)-5-formamido-4-imidazolecarboxamide (R04560, EC 2.1.2.3). Catalysed by phosphoribosylaminoimidazolecarboxamide formyltransferase / IMP cyclohydrolase: purH.
5'-Phosphoribosylglycinamide <=> 5'-Phosphoribosyl-N-formylglycinamide. Formate + ATP + 5'-Phosphoribosylglycinamide <=> ADP + Orthophosphate + 5'-Phosphoribosyl-N-formylglycinamide (R06974, EC 6.3.1.21). Catalysed by phosphoribosylglycinamide formyltransferase 2: purT (A3Q40_00075).
(2S,3S)-3-Hydroxy-2-methylbutanoyl-CoA <=> 2-Methylacetoacetyl-CoA. (2S,3S)-3-Hydroxy-2-methylbutanoyl-CoA + NAD+ <=> 2-Methylacetoacetyl-CoA + NADH + H+ (R04203, EC 1.1.1.35). Catalysed by 3-hydroxyacyl-CoA dehydrogenase / enoyl-CoA hydratase / 3-hydroxybutyryl-CoA epimerase: fadJ_3.
(2S,3S)-3-Hydroxy-2-methylbutanoyl-CoA <=> 2-Methylbut-2-enoyl-CoA. (2S,3S)-3-Hydroxy-2-methylbutanoyl-CoA <=> 2-Methylbut-2-enoyl-CoA + H2O (R04204, EC 4.2.1.17). Catalysed by enoyl-CoA hydratase: A3Q40_01278; 3-hydroxyacyl-CoA dehydrogenase / enoyl-CoA hydratase / 3-hydroxybutyryl-CoA epimerase: fadJ_3.
2-Octaprenyl-6-methoxy-1,4-benzoquinone <=> 2-Octaprenyl-3-methyl-6-methoxy-1,4-benzoquinone. 2-Octaprenyl-6-methoxy-1,4-benzoquinone + S-Adenosyl-L-methionine <=> 2-Octaprenyl-3-methyl-6-methoxy-1,4-benzoquinone + S-Adenosyl-L-homocysteine (R04990). Catalysed by demethylmenaquinone methyltransferase / 2-methoxy-6-polyprenyl-1,4-benzoquinol methylase: menG_2.
dTDP-6-deoxy-beta-L-talose <=> dTDP-L-rhamnose (R10279, EC 5.1.3.25). Catalysed by dTDP-L-rhamnose 4-epimerase: wbiB (A3Q40_02993).
meso-2,3-Butanediol <=> (S)-Acetoin. meso-2,3-Butanediol + NAD+ <=> (S)-Acetoin + NADH + H+ (R10504, EC 1.1.1.-). Catalysed by (R,R)-butanediol dehydrogenase / meso-butanediol dehydrogenase / diacetyl reductase: gutB_1.
meso-2,3-Butanediol <=> (R)-Acetoin. meso-2,3-Butanediol + NAD+ <=> (R)-Acetoin + NADH + H+ (R10505, EC 1.1.1.-). Catalysed by meso-butanediol dehydrogenase / (S,S)-butanediol dehydrogenase / diacetyl reductase: budC_1; meso-butanediol dehydrogenase / (S,S)-butanediol dehydrogenase / diacetyl reductase: fabG_9.
Very-long-chain acyl-CoA <=> Very-long-chain alpha-carboxyacyl-CoA. ATP + Very-long-chain acyl-CoA + HCO3- <=> ADP + Orthophosphate + Very-long-chain alpha-carboxyacyl-CoA (R13256, EC 6.4.1.-). Catalysed by acetyl-CoA/propionyl-CoA/long-chain acyl-CoA carboxylase, biotin carboxylase, biotin carboxyl carrier protein: accC_1; long-chain acyl-CoA carboxylase carboxyl transferase subunit: accD5_3 (A3Q40_03637); propionyl-CoA/long-chain acyl-CoA carboxylase carboxyl transferase subunit: accD5_2.
Bilirubin <=> Biliverdin. Bilirubin + Oxidised coenzyme F420-(gamma-Glu)n <=> Biliverdin + Reduced coenzyme F420-(gamma-Glu)n (R12481, EC 1.3.98.-). Catalysed by F420H(2)-dependent biliverdin reductase: A3Q40_01738.
Links Very-long-chain (3R)-3-hydroxyacyl-[acyl-carrier protein] and Very-long-chain 3-oxoacyl-[acyl-carrier protein]. Very-long-chain (3R)-3-hydroxyacyl-[acyl-carrier protein] + NADP+ <=> Very-long-chain 3-oxoacyl-[acyl-carrier protein] + NADPH + H+ (R13263, EC 1.1.1.-). Catalysed by meromycolic acid 3-oxoacyl-[acyl-carrier protein] reductase: fabG1_1.
Links Very-long-chain acyl-[acyl-carrier protein] and Very-long-chain trans-2-enoyl-[acyl-carrier protein]. Very-long-chain acyl-[acyl-carrier protein] + NAD+ <=> Very-long-chain trans-2-enoyl-[acyl-carrier protein] + NADH + H+ (R13265, EC 1.3.1.118). Catalysed by meromycolic acid enoyl-[acyl-carrier protein] reductase: inhA_1.
Meromycolic acid <=> Meromycoloyl-[acp Pks13]. ATP + Meromycolic acid + Acyl-carrier protein <=> AMP + Diphosphate + Meromycoloyl-[acp Pks13] (R13274, EC 6.2.1.-). Catalysed by fatty acyl-AMP ligase FadD32: A3Q40_03639.
Trehalose mycolic-beta-ketoester <=> Trehalose monomycolate. Trehalose monomycolate + NADP+ <=> Trehalose mycolic-beta-ketoester + NADPH + H+ (R13276). Catalysed by mycolic acid reductase: isfD (A3Q40_00942).
Trehalose monomycolate <=> Trehalose dimycolate + alpha,alpha-Trehalose. 2 Trehalose monomycolate <=> alpha,alpha-Trehalose + Trehalose dimycolate (R13277, EC 2.3.1.122). Catalysed by diacylglycerol O-acyltransferase / trehalose O-mycolyltransferase / mycolyltransferase Ag85: fbpC, fbpA_1, fbpB.
UDP-glucose <=> D-Glucose 1-phosphate. UTP + D-Glucose 1-phosphate <=> Diphosphate + UDP-glucose (R00289, EC 2.7.7.9). Catalysed by UTP--glucose-1-phosphate uridylyltransferase: gtaB (A3Q40_02580).
UDP-glucose <=> Amylose. UDP-glucose + Amylose <=> UDP + Amylose (R00292, EC 2.4.1.11). Catalysed by glycogen synthase: A3Q40_01283, A3Q40_03120.
D-Fructose <=> D-Fructose 6-phosphate. ATP + D-Fructose <=> ADP + D-Fructose 6-phosphate (R00760, EC 2.7.1.4). Catalysed by fructokinase: kdgK_2 (A3Q40_02725).
Sucrose <=> D-Fructose. Sucrose + H2O <=> D-Fructose + D-Glucose (R00801, EC 3.2.1.20). Catalysed by alpha-glucosidase: malL (A3Q40_00965).
UDP-glucose <=> alpha,alpha'-Trehalose 6-phosphate. UDP-glucose + alpha-D-Glucose 6-phosphate <=> UDP + alpha,alpha'-Trehalose 6-phosphate (R02737, EC 2.4.1.15). Catalysed by trehalose 6-phosphate synthase: otsA (A3Q40_03029).
(S)-3-Methyl-2-oxopentanoic acid + Enzyme N6-(lipoyl)lysine <=> [Dihydrolipoyllysine-residue (2-methylpropanoyl)transferase] S-(2-methylbutanoyl)dihydrolipoyllysine + CO2 (R04225, EC 1.2.4.4). Catalysed by 2-oxoisovalerate dehydrogenase E1 component subunit alpha: bkdA (A3Q40_00771); 2-oxoisovalerate dehydrogenase E1 component subunit beta: bkdB (A3Q40_00770).
Prephytoene diphosphate <=> all-trans-Phytoene + Diphosphate (R07270, EC 2.5.1.32). Catalysed by 15-cis-phytoene synthase: crtB.
Enzyme N6-(dihydrolipoyl)lysine + NAD+ <=> Enzyme N6-(lipoyl)lysine + NADH + H+ (R07618, EC 1.8.1.4). Catalysed by dihydrolipoyl dehydrogenase: lpdC.
Long-chain acyl-[acyl-carrier protein] + NAD+ <=> Long-chain trans-2-enoyl-[acyl-carrier protein] + NADH + H+ (R13261, EC 1.3.1.118). Catalysed by meromycolic acid enoyl-[acyl-carrier protein] reductase: inhA_1.

Other genes on the map
pvdA (A3Q40_03025): L-ornithine N(5)-monooxygenase [K10531; EC 1.14.13.195, 1.14.13.196]
fabH (A3Q40_02272): 3-oxoacyl-[acyl-carrier-protein] synthase 3 [K11608; EC 2.3.1.301]
ramA_1 (A3Q40_02092): (R)-stereoselective amidase [K12251; EC 3.5.1.53]
ppsA (A3Q40_03638): Phthiocerol synthesis polyketide synthase type I PpsA [K12437]

This pathway is Biosynthesis of secondary metabolites - Rhodococcus sp. PBTS 1.
KEGG pathway rhu01110

Modules complete in this genome
Valine/isoleucine biosynthesis, pyruvate => valine / 2-oxobutanoate => isoleucine (M00019)
Shikimate pathway, phosphoenolpyruvate + erythrose-4P => chorismate (M00022)
C10-C20 isoprenoid biosynthesis, bacteria (M00364)
C10-C20 isoprenoid biosynthesis, archaea (M00365)
Histidine biosynthesis, PRPP => histidine (M00026)
Threonine biosynthesis, aspartate => homoserine => threonine (M00018)
C5 isoprenoid biosynthesis, non-mevalonate pathway (M00096)
Lycopene biosynthesis, geranylgeranyl-PP => lycopene (M00097)
Leucine biosynthesis, 2-oxoisovalerate => 2-oxoisocaproate (M00432)
Siroheme biosynthesis, glutamyl-tRNA => siroheme (M00846)
dTDP-L-Rha biosynthesis, Glc-1P => dTDP-L-Rha (M00793)

Related pathways
Glycolysis / Gluconeogenesis; Citrate cycle (TCA cycle); Pentose phosphate pathway; Ascorbate and aldarate metabolism; Mycolic acid biosynthesis; Ubiquinone and other terpenoid-quinone biosynthesis; Arginine biosynthesis; Purine metabolism; Alanine, aspartate and glutamate metabolism; Glycine, serine and threonine metabolism; Monobactam biosynthesis; Cysteine and methionine metabolism; Valine, leucine and isoleucine degradation; Valine, leucine and isoleucine biosynthesis; Lysine biosynthesis; Carbapenem biosynthesis; Histidine metabolism; Tryptophan metabolism; Phenylalanine, tyrosine and tryptophan biosynthesis; Novobiocin biosynthesis; Cyanoamino acid metabolism; Starch and sucrose metabolism; Streptomycin biosynthesis; Polyketide sugar unit biosynthesis; Acarbose and validamycin biosynthesis; Glycerolipid metabolism; Glycerophospholipid metabolism; alpha-Linolenic acid metabolism; Glyoxylate and dicarboxylate metabolism; Butanoate metabolism; Riboflavin metabolism; Pantothenate and CoA biosynthesis; Porphyrin metabolism; Terpenoid backbone biosynthesis; Carotenoid biosynthesis; Biosynthesis of various plant secondary metabolites; Biosynthesis of siderophore group nonribosomal peptides; Biosynthesis of enediyne antibiotics
